Starch and sucrose metabolism in Bacillus megaterium DSM319
Subsystem of AGORA 1.03 Bacillus megaterium DSM319, a genome-scale metabolic model of Bacillus megaterium DSM319. It holds 21 reactions and 16 genes.

- 8 H2O + starch, structure 1 (1,6-{7[1,4-Glc], 4[1,4-Glc]}) => 8 D-glucose + starch, structure 2 (1,6-{2[1,4-Glc], [1,4-Glc]}) in the extracellular space. Alpha-Amylase, Extracellular (Strch1 -> Strch2), no gene assigned.
- H2O + starch, structure 2 (1,6-{2[1,4-Glc], [1,4-Glc]}) => D-glucose + Maltose in the extracellular space. Oligo-1, 6-Glucosidase (Strch2 ->Strch3), Extracellular, no gene assigned.
- glycogen, structure 2 (glycogenin-1,6-{7[1,4-Glc], 4[1,4-Glc]}) + 8 H2O => 8 D-glucose + glycogen, structure 4 (glycogenin-1,6-{2[1,4-Glc], [1,4-Glc]}) in the extracellular space. Alpha-Amylase, Extracellular (Glygn2 -> Glygn4), no gene assigned.
- glycogen, structure 4 (glycogenin-1,6-{2[1,4-Glc], [1,4-Glc]}) + H2O => D-glucose + glycogen, structure 5 (glycogenin-2[1,4-Glc]) in the extracellular space. Oligo-1, 6-Glucosidase (Glygn4 -> Glygn5), Extracellular, no gene assigned.
- glycogen, structure 5 (glycogenin-2[1,4-Glc]) + H2O => Tyr-194 of apo-glycogenin protein (primer for glycogen synthesis) + Maltose in the extracellular space. Glucoamylase, Extracellular (Glygn5 -> Malt), no gene assigned.
- Dextrin + 5 H2O => 6 D-glucose in the cytosol. Maltodextrin glucosidase (dextrin), encoded by g.2568.peg.112.
- H2O + Sucrose 6-phosphate => D-Fructose + D-Glucose 6-phosphate in the cytosol. beta-fructofuranosidase (EC 3.2.1.26), encoded by g.2568.peg.33 or g.2568.peg.3814 or g.2568.peg.772 or g.2568.peg.3534.
- ADP alpha-D-glucoside(2-) => ADP + Glycogen + H+ in the cytosol. glycogen synthase (ADPGlc) (EC 2.4.1.21), encoded by g.2568.peg.4381.
- Glycogen + phosphate => D-Glucose 1-phosphate in the cytosol. glycogen phosphorylase, encoded by g.2568.peg.4259.
- 3-Phospho-D-glyceroyl phosphate + D-Glucose 1-phosphate <=> 3-Phospho-D-glycerate + Alpha-D-Glucose 1,6-bisphosphate in the cytosol. 3 phospho D glyceroyl phosphate alpha D glucose 1 phosphate 6 phosphotransferase, encoded by g.2568.peg.3943.
- H2O + Isomaltose, Brachiose => 2 D-glucose in the cytosol. Isomaltose 6-alpha-D-glucanohydrolase, encoded by g.2568.peg.112.
- H2O + Maltose 6-phosphate => D-Glucose 6-phosphate + D-glucose in the cytosol. maltose-6-phosphate hydrolase, no gene assigned.
- H2O + maltoheptaose => D-glucose + Maltohexaose in the cytosol. Maltodextrin glucosidase (maltoheptaose) (EC 3.2.1.20), encoded by g.2568.peg.112.
- H2O + Maltohexaose => D-glucose + maltopentaose in the cytosol. Maltodextrin glucosidase (maltohexaose) (EC 3.2.1.20), encoded by g.2568.peg.112.
- H2O + maltopentaose => D-glucose + Maltotetraose in the cytosol. Maltodextrin glucosidase (maltopentaose) (EC 3.2.1.20, 3.2.1.74), encoded by g.2568.peg.112.
- H2O + Maltotetraose => D-glucose + maltotriose in the cytosol. Maltodextrin glucosidase (maltotetraose), encoded by g.2568.peg.112.
- H2O + maltotriose => D-glucose + Maltose in the cytosol. Maltodextrin Glucosidase (Maltotriose) (EC 3.2.1.20), encoded by g.2568.peg.112.
- H2O + Maltose => 2 D-glucose in the cytosol. Alpha-Glucosidase (EC 3.2.1.20), encoded by g.2568.peg.112 or (g.2568.peg.2254 or g.2568.peg.152).
- Acetyl-CoA + Maltose <=> Acetyl-maltose + CoA in the cytosol. maltose O-acetyltransferase (EC 2.3.1.79), encoded by g.2568.peg.1530 or (g.2568.peg.1955 or g.2568.peg.2018).
- Trehalose <=> Maltose in the cytosol. maltose trehalose isomerase (EC 5.4.99.16), encoded by g.2568.peg.4681.
- H2O + alpha,alpha-Trehalose 6-phosphate => D-Glucose 6-phosphate + D-glucose in the cytosol. trehalose-6-phosphate hydrolase (EC 3.2.1.122, 3.2.1.93), encoded by g.2568.peg.5140 or g.2568.peg.3921.